AGORA2 Escherichia coli SE15: genome-scale metabolic model of Escherichia coli SE15 (version 2.01)
AGORA2 reconstructs the metabolism of human-associated microbes: drafts from KBase/ModelSEED refined with the DEMETER pipeline (Heinken et al. 2023, PMID 36658342).

The model has 3165 reactions, 2583 metabolites and 946 genes. Metabolites by compartment: cytosol 1491, extracellular space 546, periplasm 546.

Subsystems (reactions, genes):
- Transport, periplasmatic: 1133, 0
- Exchange/demand reaction: 568, 105
- Glycerophospholipid metabolism: 191, 27
- Drug metabolism: 182, 4
- Fatty acid synthesis: 127, 13
- Nucleotide interconversion: 77, 48
- Cell wall biosynthesis: 46, 25
- Arginine and proline metabolism: 36, 33
- Reactions with no subsystem: 36, 12
- Glycolysis/gluconeogenesis: 33, 44
- Lipopolysaccharide biosynthesis: 30, 24
- Valine, leucine, and isoleucine metabolism: 28, 31
- Ubiquinone and other terpenoid-quinone biosynthesis: 28, 19
- Pentose phosphate pathway: 28, 29
- Citric acid cycle: 25, 41
- Pyruvate metabolism: 24, 39
- Folate metabolism: 24, 19
- Pyrimidine synthesis: 23, 17
- Phenylalanine metabolism: 22, 22
- Glycine, serine, alanine, and threonine metabolism: 22, 27
- Methionine and cysteine metabolism: 20, 22
- Vitamin B12 metabolism: 20, 12
- Starch and sucrose metabolism: 20, 14
- Fructose and mannose metabolism: 19, 19
- Peptide metabolism: 18, 8
- NAD metabolism: 18, 18
- Biotin metabolism: 17, 9
- Pentose and glucuronate interconversions: 16, 18
- Terpenoid backbone biosynthesis: 16, 9
- Lysine metabolism: 15, 14
- Purine catabolism: 15, 17
- Vitamin B6 metabolism: 14, 15
- Aminosugar metabolism: 14, 14
- Thiamine metabolism: 14, 14
- Vitamin B2 metabolism: 14, 14
- Glyoxylate and dicarboxylate metabolism: 14, 24
- Purine synthesis: 13, 11
- CoA synthesis: 12, 10
- Histidine metabolism: 12, 9
- Pyrimidine catabolism: 12, 8
- Propanoate metabolism: 11, 13
- Tryptophan metabolism: 11, 13
- Galactose metabolism: 11, 13
- Glutamate metabolism: 10, 14
- Fatty acid oxidation: 10, 8
- Alanine and aspartate metabolism: 10, 13
- Heme synthesis: 9, 8
- Butanoate metabolism: 8, 10
- Glutathione metabolism: 8, 13
- Sulfur metabolism: 8, 10
- Urea cycle: 7, 10
- Ascorbate and aldarate metabolism: 6, 4
- Tyrosine metabolism: 6, 8
- Unassigned: 5, 4
- Nucleotide salvage pathway: 4, 4
- Others: 4, 4
- Cholesterol metabolism: 4, 3
- Bile acid metabolism: 3, 0
- Tetrahydrobiopterin metabolism: 3, 2
- Plant polysaccharide degradation: 3, 1
- Inositol phosphate metabolism: 3, 1
- Nitrogen metabolism: 3, 2
- ROS detoxification: 3, 6
- Aminobenzoate degradation: 2, 2
- Beta-alanine metabolism: 2, 2
- Biosynthesis of siderophore group nonribosomal peptides: 2, 3
- Nucleotide sugar metabolism: 2, 5
- tRNA Charging: 2, 2
- Carbon fixation pathways in prokaryotes: 1, 2
- Benzoate degradation: 1, 0
- Transport, extracellular: 1, 0
- Heparan sulfate degradation: 1, 1
- Miscellaneous: 1, 1
- Squalene and cholesterol synthesis: 1, 1
- Oxidative phosphorylation: 1, 1
- Selenoamino acid metabolism: 1, 1
- Naphthalene degradation: 1, 4